AGORA2 Blautia torques ERR2221100: Ubiquinone and other terpenoid-quinone biosynthesis
Organism: Blautia torques ERR2221100
13 reactions.

- chorismate => 4-hydroxybenzoate + Pyruvate in the cytosol. Chorismate pyruvate lyase (EC 4.1.3.40), no gene assigned.
- 4-hydroxybenzoate + all-trans-Octaprenyl diphosphate => 3-Octaprenyl-4-hydroxybenzoate + Diphosphate in the cytosol. Hydroxybenzoate octaprenyltransferase (EC 2.5.1.39), no gene assigned.
- 3-Octaprenyl-4-hydroxybenzoate + H+ => 2-Octaprenylphenol + CO2 in the cytosol. Octaprenyl-hydroxybenzoate decarboxylase (EC 4.1.1.-), no gene assigned.
- 2-Octaprenylphenol + 2 ATP + 3 H2O + NAD+ => 2-Octaprenyl-6-hydroxyphenol + 2 ADP + 3 H+ + NADH + 2 phosphate in the cytosol. 2-Octaprenylphenol hydroxylase (anaerobic), no gene assigned.
- 2-Octaprenyl-6-hydroxyphenol + S-Adenosyl-L-methionine => 2-Octaprenyl-6-methoxyphenol + S-Adenosyl-L-homocysteine + H+ in the cytosol. 2-octaprenyl-6-hydroxyphenol methylase (EC 2.1.1.222, 2.1.1.64), no gene assigned.
- 2-Octaprenyl-6-methoxyphenol + 2 ATP + 3 H2O + NAD+ => 2-Octaprenyl-6-methoxy-1,4-benzoquinol + 2 ADP + 3 H+ + NADH + 2 phosphate in the cytosol. 2-octaprenyl-6-methoxyphenol hydroxylase (anaerobic) (EC 1.14.13.-), no gene assigned.
- 2-Octaprenyl-6-methoxy-1,4-benzoquinol + S-Adenosyl-L-methionine => 2-Octaprenyl-3-methyl-6-methoxy- 1,4-benzoquinol + S-Adenosyl-L-homocysteine + H+ in the cytosol. 2-Octaprenyl-6-methoxy-benzoquinol methylase (EC 2.1.1.201), no gene assigned.
- 2-Octaprenyl-3-methyl-6-methoxy- 1,4-benzoquinol + 2 ATP + 3 H2O + NAD+ => 2-Octaprenyl-3-methyl-5-hydroxy-6-methoxy-1,4-benzoquinol + 2 ADP + 3 H+ + NADH + 2 phosphate in the cytosol. 2-Octaprenyl-3-methyl-6-methoxy-1,4-benzoquinol hydroxylase (anaerobic) (EC 1.14.13.-), no gene assigned.
- 2-Octaprenyl-3-methyl-5-hydroxy-6-methoxy-1,4-benzoquinol + S-Adenosyl-L-methionine => S-Adenosyl-L-homocysteine + H+ + Ubiquinol-8 in the cytosol. 3-Dimethylubiquinonol 3-methyltransferase (EC 2.1.1.64), no gene assigned.
- S-Adenosyl-L-homocysteine + H+ + Menaquinone 7 => 2-Demethylmenaquinone 7 + S-Adenosyl-L-methionine in the cytosol. S-adenosylmethione:2-demthylmenaquinone methyltransferase (menaquinone 7), reversed (EC 2.1.1.163), no gene assigned.
- 2-Demethylmenaquinone 7 + CO2 + NADH + Diphosphate => 1,4-Dihydroxy-2-naphthoate + all-trans-Heptaprenyl diphosphate + NAD+ in the cytosol. 1,4-dihydroxy-2-naphthoate polyprenyltransferase (EC 2.5.1.74), no gene assigned.
- 1,4-Dihydroxy-2-naphthoate + H+ + all-trans-Octaprenyl diphosphate => 2-Demethylmenaquinol 8 + CO2 + Diphosphate in the cytosol. 1,4-dihydroxy-2-naphthoate octaprenyltransferase (EC 2.5.1.74), no gene assigned.
- 2-Demethylmenaquinol 8 + S-Adenosyl-L-methionine => S-Adenosyl-L-homocysteine + H+ + Menaquinol 8 in the cytosol. S-adenosylmethione:2-demthylmenaquinole methyltransferase (menaquinone 8) (EC 2.1.1.163), no gene assigned.